GCA_000026225.1 (dienerlab/2026_strain_course): L-glutamate degradation XI (reductive Stickland reaction)
Organism: an organism or community that the file does not name
13 reactions and 12 genes.

reaction | equation | compartment | EC | gene rule | PMID
L-Glutamate:NAD+ oxidoreductase (deaminating) | H2O + NAD + L-Glutamate <-> H+ + NH3 + NADH + 2-Oxoglutarate | cytosol | 1.4.1.3 | CU928158_2_1219 | -
(S)-alpha-hydroxyglutarate dehydrogenase | NAD + (S)-2-Hydroxyglutarate <-> H+ + NADH + 2-Oxoglutarate | cytosol | 1.1.1.399 | CU928158_2_2708 | -
rxn11732 | NAD + 2-Hydroxyglutarate <-> H+ + NADH + 2-Oxoglutarate | cytosol | 1.1.1.399 | CU928158_2_2708 | -
KETOGLUTREDUCT-RXN | NAD + (R)-2-Hydroxyglutarate <-> H+ + NADH + 2-Oxoglutarate | cytosol | 1.1.1.399 | CU928158_2_2708 | -
lactoyl-CoA:propanoate CoA-transferase | Propionate + Lactoyl-CoA <-> H+ + L-Lactate + Propionyl-CoA | cytosol | 2.8.3.1, 2.8.3.8 | ((CU928158_2_1540 or CU928158_2_872) and (CU928158_2_1541 or CU928158_2_4030 or CU928158_2_873)) or CU928158_2_2974 | -
Acetyl-CoA:propanoate CoA-transferase | Acetyl-CoA + Propionate <-> Acetate + Propionyl-CoA | cytosol | 2.8.3.1, 2.8.3.8 | ((CU928158_2_1540 or CU928158_2_872) and (CU928158_2_1541 or CU928158_2_4030 or CU928158_2_873)) or CU928158_2_2974 | -
Butanoyl-CoA:acetate CoA-transferase | Acetate + Butyryl-CoA <-> Acetyl-CoA + Butyrate | cytosol | 2.8.3.1, 2.8.3.8 | (CU928158_2_1540 or CU928158_2_872) and (CU928158_2_1541 or CU928158_2_4030 or CU928158_2_873) | -
Acetoacetyl-CoA:acetate CoA-transferase | Acetate + Acetoacetyl-CoA <-> Acetyl-CoA + Acetoacetate | cytosol | 2.8.3.1, 2.8.3.8 | (CU928158_2_4030 or CU928158_2_873) and CU928158_2_872 | -
rxn03798 | Acetate + Lactoyl-CoA <-> H+ + L-Lactate + Acetyl-CoA | cytosol | 2.8.3.1, 2.8.3.8 | ((CU928158_2_1540 or CU928158_2_872) and (CU928158_2_1541 or CU928158_2_4030 or CU928158_2_873)) or CU928158_2_2974 | -
3-hydroxy-5-oxohexanoyl-CoA:acetate CoA-transferase | H+ + Acetyl-CoA + 3-Hydroxy-5-oxohexanoate <-> Acetate + 3-Hydroxy-5-oxohexanoyl-CoA | cytosol | 2.8.3.1, 2.8.3.8 | (CU928158_2_1540 or CU928158_2_872) and (CU928158_2_1541 or CU928158_2_4030 or CU928158_2_873) | -
Acyl-CoA:acetate CoA-transferase | Acetate + Acyl-CoA -> H+ + Acetyl-CoA + Alkanate | cytosol | 2.8.3.1, 2.8.3.8 | (CU928158_2_1540 or CU928158_2_872) and (CU928158_2_1541 or CU928158_2_4030 or CU928158_2_873) | -
Acetyl-CoA:hexanoate-CoA transferase | Acetyl-CoA + Hexanoate <-> Acetate + Hexanoyl-CoA | cytosol | 2.8.3.1, 2.8.3.8 | (CU928158_2_1540 or CU928158_2_872) and (CU928158_2_1541 or CU928158_2_4030 or CU928158_2_873) | -
phenazine-1-carboxylic acid synthesis, step 2 | H2O + 2-amino-2-deoxyisochorismic acid -> H+ + Pyruvate + trans-2,3-dihydro-3-hydroxyanthranilic acid | cytosol | 1.1.1.399 | CU928158_2_2373 or CU928158_2_2708 or CU928158_2_309 or CU928158_2_3224 or CU928158_2_398 | -